Model Exported from COBRA Toolbox (hongzhonglu/Unified_Yeast_GEMs_Database): Other Amino Acid Metabolism
Organism: Yarrowia lipolytica CLIB122
11 reactions and 12 genes.

1. Aminobutyraldehyde dehydrogenase mitochondrial, EC 1.2.1.-, 1.2.1.19, 1.2.1.3
   4_Aminobutanal + H2O + NAD+ -> 2 H + 4_Aminobutanoate + Nicotinamide adenine dinucleotide reduced  (mitochondrion)
   Genes: COBRAProtein16

2. N acetylputrescine oxygen oxireductase deaminating, EC 1.4.3.4
   H2O + O2 + N_Acetylputrescine -> Ammonium + Hydrogen_peroxide + N4_Acetylaminobutanal  (cytoplasm)

3. glutathione peridoxase
   Hydrogen_peroxide + 2 Reduced_glutathione <-> 2 H2O + Oxidized_glutathione  (cytoplasm)
   Genes: COBRAProtein361

4. glutathione oxidoreductase
   H + Nicotinamide adenine dinucleotide phosphate reduced + Oxidized_glutathione -> NADP+ + 2 Reduced_glutathione  (cytoplasm)
   Genes: COBRAProtein360

5. g glutamyltransferase, EC 2.3.2.2
   L_Alanine + Reduced_glutathione -> Cys_Gly + 5 L Glutamyl L alanine  (cytoplasm)
   Genes: COBRAProtein363 and COBRAProtein364

6. N4 AcetylaminobutanalNAD oxidoreductase, EC 1.2.1.3
   H2O + NAD+ + N4_Acetylaminobutanal -> 2 H + Nicotinamide adenine dinucleotide reduced + 4_Acetamidobutanoate  (cytoplasm)
   Genes: COBRAProtein90 and COBRAProtein16 and COBRAProtein91 and COBRAProtein92

7. 4 acetamidobutyrate deacetylase, EC 3.5.1.63
   H2O + 4_Acetamidobutanoate -> 4_Aminobutanoate + Acetate  (cytoplasm)

8. nitrilase, EC 3.5.5.1
   2 H2O + alpha_Aminopropiononitrile -> L_Alanine + Ammonium  (cytoplasm)
   Genes: COBRAProtein469 or COBRAProtein470

9. nitrilase, EC 3.5.5.1
   2 H2O + gamma Amino gamma cyanobutanoate -> L_Glutamate + Ammonium  (cytoplasm)
   Genes: COBRAProtein469 or COBRAProtein470

10. gamma glutamylcysteine synthetase, EC 6.3.2.2
   ATP + L_Glutamate + L_Cysteine -> H + Phosphate + ADP + gamma L Glutamyl L cysteine  (cytoplasm)
   Genes: COBRAProtein340

11. glutathione synthetase, EC 6.3.2.3
   ATP + Glycine + gamma L Glutamyl L cysteine -> H + Phosphate + ADP + Reduced_glutathione  (cytoplasm)
   Genes: COBRAProtein362